Organism: Homo sapiens
Category: Metabolic

## Summary
A triglyceride (TG, triacylglycerol, TAG, or triacylglyceride) is an ester derived from glycerol and three fatty acids. Triglycerides are the main constituents of body fat in humans and other animals, as well as vegetable fat. They are also present in the blood to enable the bidirectional transference of adipose fat and blood glucose from the liver, and are a major component of human skin oils. (Wikipedia) De novo biosynthesis of triglycerides is also known as the phosphatidic acid pathway, and it is mainly associated with the liver and adipose tissue. All membrane-localized enzymes are coloured dark green in the image. First, dihydroxyacetone phosphate (or glycerone phosphate) from glycolysis is used by the cytosolic enzyme glycerol-3-phosphate dehydrogenase [NAD(+)] to synthesize sn-glycerol 3-phosphate. Second, the mitochondrial outer membrane enzyme glycerol-3-phosphate acyltransferase esterifies an acyl-group to the sn-1 position of sn-glycerol 3-phosphate to form 1-acyl-sn-glycerol 3-phosphate (lysophosphatidic acid or LPA). The next three steps are localized to the endoplasmic reticulum membrane. The enzyme 1-acyl-sn-glycerol-3-phosphate acyltransferase converts LPA into phosphatidic acid (1,2-diacyl-sn-glycerol 3-phosphate) by esterifying an acyl-group to the sn-2 position of the glycerol backbone. Next, magnesium-dependent phosphatidate phosphatase catalyzes the conversion of phosphatidic acid into diacylglycerol. Last, the enzyme diacylglycerol O-acyltransferase synthesizes triacylglycerol from diacylglycerol and a fatty acyl-CoA.

## Reactions and transport
1. NADH + Dihydroxyacetone phosphate + Hydrogen Ion => NAD + Glycerol 3-phosphate; catalysed by Glycerol-3-phosphate dehydrogenase [NAD(+)], cytoplasmic (GPD1)
2. Isoheneicosanoyl-CoA + Glycerol 3-phosphate => Coenzyme A + LPA(i-21:0/0:0); catalysed by Glycerol-3-phosphate acyltransferase 1, mitochondrial (GPAM)
3. Anteisoheneicosanoyl-CoA + LPA(i-21:0/0:0) => Coenzyme A + PA(i-21:0/a-21:0); catalysed by 1-acyl-sn-glycerol-3-phosphate acyltransferase alpha (AGPAT1)
4. Water + PA(i-21:0/a-21:0) => DG(i-21:0/a-21:0/0:0) + Phosphate; catalysed by Phosphatidate phosphatase LPIN1 (LPIN1)
5. DG(i-21:0/a-21:0/0:0) + Docosanoyl-CoA => Coenzyme A + TG(i-21:0/a-21:0/22:0); catalysed by Diacylglycerol O-acyltransferase 1 (DGAT1)

## Linked pathways
Glycolysis via Dihydroxyacetone phosphate

## Proteins
Glycerol-3-phosphate acyltransferase 1, mitochondrial (GPAM, Q9HCL2); Glycerol-3-phosphate dehydrogenase [NAD(+)], cytoplasmic (GPD1, P21695); 1-acyl-sn-glycerol-3-phosphate acyltransferase alpha (AGPAT1, Q99943); Diacylglycerol O-acyltransferase 1 (DGAT1, O75907); Phosphatidate phosphatase LPIN1 (LPIN1, Q14693)

## Metabolites
Anteisoheneicosanoyl-CoA; Coenzyme A; DG(i-21:0/a-21:0/0:0); Dihydroxyacetone phosphate; Docosanoyl-CoA; Glycerol 3-phosphate; Hydrogen Ion; Isoheneicosanoyl-CoA; LPA(i-21:0/0:0); NAD; NADH; PA(i-21:0/a-21:0); Phosphate; TG(i-21:0/a-21:0/22:0); Water

## References
PMID 18238778, PMID 21873652, PMID 16214399, PMID 8944226, PMID 24549054, PMID 7772607, PMID 14702039, PMID 17974005

Pathway: De Novo Triacylglycerol Biosynthesis TG(i-21:0/a-21:0/22:0) (SMP0041183, PW042087)